Streptomycin biosynthesis in Ligilactobacillus salivarius
Subsystem of Lactobacillus salivarius strain KLA003 (Tjmoutinho/Lactobacillus), a genome-scale metabolic model of Ligilactobacillus salivarius. It holds 7 reactions and 8 genes.
The model file names no subsystems; reactions are grouped by the subsystem or pathway that their identifiers have in BiGG, VMH, KEGG or MetaCyc, so a group may be only a fragment of its pathway.

- Glucose-1-phosphate + TTP <=> PPi + dTDPglucose in the cytosol. dTTP:alpha-D-glucose-1-phosphate thymidylyltransferase (EC 2.7.7.24), encoded by 1624__SBML_DOTSSBML_DOT__peg_._2147.
- dTDPglucose => H2O + dTDP-4-oxo-6-deoxy-D-glucose in the cytosol. dTDPglucose 4,6-hydro-lyase (EC 4.2.1.46), encoded by 1624__SBML_DOTSSBML_DOT__peg_._2149.
- dTDP-4-oxo-6-deoxy-D-glucose <=> dTDP-4-oxo-L-rhamnose in the cytosol. dTDP-4-dehydro-6-deoxy-D-glucose 3,5-epimerase (EC 5.1.3.13), encoded by 1624__SBML_DOTSSBML_DOT__peg_._2148.
- NADP + dTDP-rhamnose <=> NADPH + H+ + dTDP-4-oxo-L-rhamnose in the cytosol. dTDP-6-deoxy-L-mannose:NADP+ 4-oxidoreductase (EC 1.1.1.133), encoded by 1624__SBML_DOTSSBML_DOT__peg_._2150 or 1624__SBML_DOTSSBML_DOT__peg_._2150.
- H2O + Inositol 3-phosphate => Phosphate + L-Inositol in the cytosol. 1D-myo-Inositol 3-phosphate phosphohydrolase (EC 3.1.3.25), encoded by 1624__SBML_DOTSSBML_DOT__peg_._1816.
- ATP + Streptomycin <=> ADP + Streptomycin 6-phosphate in the cytosol. ATP:streptomycin 6-phosphotransferase (EC 2.7.1.72), encoded by 1624__SBML_DOTSSBML_DOT__peg_._1325 or 1624__SBML_DOTSSBML_DOT__peg_._1920.
- ATP + D-Glucose <=> ADP + H+ + D-glucose-6-phosphate in the cytosol. ATP:D-glucose 6-phosphotransferase (EC 2.7.1.1, 2.7.1.2), encoded by 1624__SBML_DOTSSBML_DOT__peg_._1215.